Glyoxylate and dicarboxylate metabolism in Staphylococcus aureus subsp aureus 21193
Subsystem of AGORA2 Staphylococcus aureus subsp aureus 21193, a genome-scale metabolic model of Staphylococcus aureus subsp aureus 21193, version 2.01. It holds 7 reactions and 9 genes.

1. Formate Dehydrogenase, EC 1.2.1.2
   Formate + NAD+ => CO2 + NADH  (cytosol)
   Genes: SA21193_RS12275 or SA21193_RS08090 or SA21193_RS12125

2. Glycoaldehyde:CO2 ligase, EC 4.1.1.40
   CO2 + glycolaldehyde => H+ + 3-hydroxypyruvate  (cytosol)

3. glu-L[c]:ferredoxin oxidoreductase (transaminating), EC 1.4.7.1
   Oxidized ferredoxin + 2 L-glutamate <=> 2-Oxoglutarate + Reduced ferredoxin + L-glutamine  (cytosol)
   Genes: 904726.3.1810_5.peg

4. Glyoxylate Oxidase
   glyoxylate + H2O + NAD+ => 2 H+ + NADH + oxalate(2-)  (cytosol)
   Genes: SA21193_RS15585 or SA21193_RS09740

5. Glycolate dehydrogenase (NAD), EC 1.1.1.26
   glyoxylate + H+ + NADH => glycolate + NAD+  (cytosol)
   Genes: (SA21193_RS03780 or SA21193_RS12255) and (SA21193_RS03780 or SA21193_RS12255)

6. Glycolate Dehydrogenase (NADP), EC 1.1.1.79
   glyoxylate + H+ + NADPH => glycolate + NADP+  (cytosol)
   Genes: (SA21193_RS03780 or SA21193_RS12255) and (SA21193_RS12255 or SA21193_RS03780)

7. Phosphoglycolate Phosphatase, EC 3.1.3.18
   2-phosphonatoglycolate(3-) + H2O => glycolate + phosphate  (cytosol)
   Genes: SA21193_RS12330